Bacteroides_massiliensis_B846dnLKV334 (opencobra/cobratoolbox), a genome-scale metabolic model of Phocaeicola massiliensis: subsystems with one or two reactions

Aminobenzoate degradation
1. 4 hydroxybenzoate carboxy lyase phenol forming
   4-hydroxybenzoate + H+ <=> CO2 + Phenol  (cytosol)
   Genes: g.29559.CDS.335
2. 4-Nitrophenyl phosphate phosphohydrolase
   4-nitrophenyl phosphate(2-) + H2O => H+ + phosphate + 4-Hydroxynitrobenzene, p-Nitrophenol  (cytosol)
   Genes: g.29559.CDS.2541 or g.29559.CDS.194

beta-Alanine metabolism
1. Aminobutyraldehyde Dehydrogenase, EC 1.2.1.-, 1.2.1.19, 1.2.1.3
   4-Aminobutanal + H2O + NAD+ => 4-Aminobutanoate + 2 H+ + NADH  (cytosol)
   Genes: g.29559.CDS.294
2. Aspartate 1-Decarboxylase, EC 4.1.1.11, 4.1.1.15
   L-aspartate(1-) + H+ => beta-alanine + CO2  (cytosol)
   Genes: 1121098.3.peg.1822

Phosphonate and phosphinate metabolism
1. 2 aminoethylphosphonate pyruvate transaminase
   (2-Aminoethyl)phosphonate + pyruvate => L-alanine + Phosphonoacetaldehyde  (cytosol)
   Genes: g.29559.CDS.338

Glutathione metabolism
1. Alanyl Aminopeptidase (Cys-Gly), EC 3.4.11.1, 3.4.11.2, 3.4.11.23
   L-cysteinylglycine + H2O => L-cysteine + Glycine  (cytosol)
   Genes: (g.29559.CDS.2411 or g.29559.CDS.1969) or g.29559.CDS.3639 or (g.29559.CDS.832 or g.29559.CDS.1253)

Butanoate metabolism
1. Butyrate kinase, reversible, EC 2.7.2.7
   ATP + butyrate <=> ADP + Butanoyl phosphate  (cytosol)
   Genes: g.29559.CDS.2767
2. Phosphate butyryltransferase (EC 2.3.1.19)
   Butanoyl-CoA + phosphate <=> Butanoyl phosphate + CoA  (cytosol)
   Genes: g.29559.CDS.2166

Benzoate degradation
1. 4-carboxymuconolactone decarboxylase, EC 4.1.1.44
   2-Carboxy-2,5-dihydro-5-oxofuran-2-acetate + H+ => 5-Oxo-4,5-dihydrofuran-2-acetate + CO2  (cytosol)
   Genes: g.29559.CDS.1740

Cholesterol metabolism
1. Dimethylallyltranstransferase, EC 2.5.1.1
   Dimethylallyl diphosphate + Isopentenyl diphosphate => Geranyl diphosphate + Diphosphate  (cytosol)
   Genes: unknown genes and (g.29559.CDS.3896 or g.29559.CDS.9) and unknown gene
2. Geranyltranstransferase, EC 2.5.1.10
   Geranyl diphosphate + Isopentenyl diphosphate => Farnesyl diphosphate + Diphosphate  (cytosol)
   Genes: unknown gene and (g.29559.CDS.3896 or g.29559.CDS.9) and unknown genes

Nucleotide sugar metabolism
1. Glucose-1-Phosphate Thymidylyltransferase, EC 2.7.7.24
   dTTP + D-Glucose 1-phosphate + H+ => dTDP-glucose(2-) + Diphosphate  (cytosol)
   Genes: g.29559.CDS.800
2. DTDPglucose 4, 6-Dehydratase, EC 4.2.1.46
   dTDP-glucose(2-) => dTDP-4-dehydro-6-deoxy-alpha-D-glucose(2-) + H2O  (cytosol)
   Genes: g.29559.CDS.1823 or g.29559.CDS.58 or g.29559.CDS.3665 or g.29559.CDS.571

Ascorbate and aldarate metabolism
1. galactarate dehydratase, EC 4.2.1.42
   D-Galactarate => 5-Dehydro-4-deoxy-D-glucarate + H2O  (cytosol)
   Genes: g.29559.CDS.3665 or g.29559.CDS.58 or g.29559.CDS.1823 or g.29559.CDS.571

tRNA Charging
1. Glutamyl-tRNA synthetase, EC 6.1.1, 6.1.1.17, 6.1.1.24
   ATP + L-glutamate(1-) + tRNA (Glu) => AMP + L-Glutamyl-tRNA(Glu) + Diphosphate  (cytosol)
   Genes: g.29559.CDS.2333

Miscellaneous
1. Carboxylic Acid Dissociation
   CO2 + H2O <=> H+ + Bicarbonate  (cytosol)
   Genes: g.29559.CDS.2595
2. Inorganic Triphosphatase, EC 3.6.1.25
   H2O + triphosphate(5-) => H+ + phosphate + Diphosphate  (cytosol)

Squalene and cholesterol synthesis
1. Isopentenyl-Diphosphate D-Isomerase, EC 5.3.3.2
   Isopentenyl diphosphate <=> Dimethylallyl diphosphate  (cytosol)
   Genes: g.29559.CDS.2571
2. Mevalonate Kinase (ATP) Cytosol
   ATP + (R)-mevalonate => (R)-5-phosphonatomevalonate(3-) + ADP + H+  (cytosol)
   Genes: g.29559.CDS.1545 or g.29559.CDS.3878

O-Glycan degradation
1. Sialidase, Cytosol (Neu2)
   GT1b + H2O => N-acetylneuraminate + GD1b  (cytosol)
   Genes: g.29559.CDS.3178 or g.29559.CDS.396 or g.29559.CDS.3535 or g.29559.CDS.2958

Aminophosphonate metabolism
1. phosphonoacetaldehyde hydrolase
   H2O + Phosphonoacetaldehyde => acetaldehyde + phosphate  (cytosol)
   Genes: g.29559.CDS.13

Others
1. NADPH protein-disulfide oxidoreductase
   NADP+ + Protein dithiol <=> H+ + NADPH + Protein disulfide  (cytosol)
   Genes: g.29559.CDS.554
2. Peptide-methionine thioredoxin-disulfide S-oxidoreductase
   H2O + Peptide-L-methionine + Oxidized thioredoxin <=> Peptide-L-methionine (R)-S-oxide + Reduced thioredoxin  (cytosol)
   Genes: g.29559.CDS.1676

Vitamin A metabolism
1. Retinol Dehydrogenase (All-Trans), EC 1.1.1.1, 1.1.1.105
   NAD+ + All-trans-Retinol <=> H+ + NADH + All-trans-Retinal  (cytosol)
   Genes: g.29559.CDS.2285

Carbon fixation in photosynthetic organisms
1. Sedoheptulose 1,7-bisphosphate 1-phosphohydrolase
   H2O + Sedoheptulose 1,7-bisphosphate => phosphate + Sedoheptulose 7-phosphate  (cytosol)
   Genes: g.29559.CDS.2968

Sulfur metabolism
1. Sulfate adenyltransferase, EC 2.7.7.4
   ATP + GTP + H2O + sulfate => 5-adenylyl sulfate(2-) + GDP + phosphate + Diphosphate  (cytosol)
   Genes: 1121098.3.peg.3206 or 1121098.3.peg.3207
2. Thioredoxin reductase (EC 1.8.1.9)
   H+ + NADPH + Oxidized thioredoxin <=> NADP+ + Reduced thioredoxin  (cytosol)
   Genes: g.29559.CDS.1291

ROS detoxification
1. Superoxide Dismutase, EC 1.15.1.1
   2 H+ + 2 superoxide => Hydrogen peroxide + O2  (cytosol)
   Genes: g.29559.CDS.1212
2. hydrogen peroxide reductase (thioredoxin), EC 1.11.1.15, 1.11.1.16
   Hydrogen peroxide + Reduced thioredoxin => 2 H2O + Oxidized thioredoxin  (cytosol)
   Genes: g.29559.CDS.1139 or g.29559.CDS.1531 or g.29559.CDS.207 or g.29559.CDS.1217 or g.29559.CDS.2620

Steroid metabolism
1. Steryl-Sulfatase, EC 3.1.6.2
   3beta-hydroxyandrost-5-en-17-one 3-sulfate(1-) + H2O => 3beta-hydroxyandrost-5-en-17-one + H+ + sulfate  (cytosol)
   Genes: g.29559.CDS.3558 or g.29559.CDS.445
2. Steryl-Sulfatase, EC 3.1.6.2
   estrone 3-sulfate(1-) + H2O => Estrone cytosol + H+ + sulfate  (cytosol)
   Genes: g.29559.CDS.3115

Bile acid synthesis
1. Alcohol Dehydrogenase Bile Acid Biosynthesis
   NAD+ + 5beta-cholestane-3alpha,7alpha,26-triol <=> H+ + NADH + 3alpha,7alpha-dihydroxy-5beta-cholestan-26-al  (cytosol)
   Genes: g.29559.CDS.2285